One subsystem of AGORA2 Staphylococcus aureus subsp aureus M809, a genome-scale metabolic model of Staphylococcus aureus subsp aureus M809, version 2.01: 67 reactions and 30 genes.

1. 2,3-Cyclic UMP 3-nucleotidohydrolase, EC 3.1.4.16
   2,3-cyclic UMP(1-) + H2O => 3-UMP(2-) + H+  (cytosol)
   Genes: SAZG_RS08510 or SAZG_RS17465
   MetaNetX MNXR34

2. 2,3-Cyclic CMP 3-nucleotidohydrolase, EC 3.1.4.16
   2,3-Cyclic CMP + H2O => 3-cmp + H+  (cytosol)
   Genes: SAZG_RS08510 or SAZG_RS17465
   MetaNetX MNXR35

3. 2,3-Cyclic AMP 3-nucleotidohydrolase, EC 3.1.4.16
   2,3-Cyclic AMP + H2O => 3-AMP(2-) + H+  (cytosol)
   Genes: SAZG_RS08510 or SAZG_RS17465
   MetaNetX MNXR36

4. 2,3-Cyclic GMP 3-nucleotidohydrolase, EC 3.1.4.16
   2,3-Cyclic GMP + H2O => 3-GMP + H+  (cytosol)
   Genes: SAZG_RS08510 or SAZG_RS17465
   MetaNetX MNXR37

5. Adenylate Kinase, EC 2.7.4.3
   AMP + ATP <=> 2 ADP  (cytosol)
   Genes: 585157.3.1893_17.peg
   Rhea 12976; KEGG R00127; MetaNetX MNXR95450

6. adenylate kinase (Inorganic triphosphate), EC 2.7.4.3
   AMP + triphosphate(5-) <=> ADP + Diphosphate  (cytosol)
   Genes: SAZG_RS14655
   MetaNetX MNXR480

7. Adentylate Kinase (GTP), EC 2.7.4.10, 2.7.4.4
   AMP + GTP <=> ADP + GDP  (cytosol)
   Genes: 585157.3.1893_17.peg
   MetaNetX MNXR95452

8. Adenylate Cyclase, EC 4.6.1.1
   ATP => 3,5-cyclic AMP(1-) + Diphosphate  (cytosol)
   Genes: SAZG_RS08400 or SAZG_RS08400
   Rhea 15392; KEGG R00089; MetaNetX MNXR95444

9. ADPribose Diphosphatase, EC 3.6.1.13
   ADPribose + H2O => AMP + 2 H+ + alpha-D-Ribose 5-phosphate  (cytosol)
   Genes: SAZG_RS11410
   MetaNetX MNXR95480

10. 3, 5-Bisphosphate Nucleotidase, EC 3.1.3.7, 3.1.3.97
   H2O + adenosine 3,5-bismonophosphate(4-) => AMP + phosphate  (cytosol)
   Rhea 10043; KEGG R00188; MetaNetX MNXR96321

11. ATPcytidine 5-Phosphotransferase, EC 2.7.1.213, 2.7.1.48
   ATP + Cytidine => ADP + CMP + H+  (cytosol)
   Genes: SAZG_RS11955
   Rhea 24677; KEGG R00513; MetaNetX MNXR97041

12. cytidine kinase (GTP), EC 2.7.1.213, 2.7.1.48
   Cytidine + GTP => CMP + GDP + H+  (cytosol)
   Genes: SAZG_RS11955
   Rhea 28165; KEGG R00517; MetaNetX MNXR97042

13. Cytidylate Kinase (CMP), EC 2.7.4.14, 2.7.4.25
   ATP + CMP <=> ADP + CDP  (cytosol)
   Genes: SAZG_RS10735
   Rhea 11603; KEGG R00512; MetaNetX MNXR97047

14. adenylate kinase (CTP)
   AMP + CTP <=> ADP + CDP  (cytosol)
   Genes: 585157.3.1893_17.peg

15. Nucleoside-Diphosphate Kinase (ATP:CDP), EC 2.7.4.6
   ATP + CDP <=> ADP + CTP  (cytosol)
   Genes: SAZG_RS10690
   Rhea 25240; KEGG R00570; MetaNetX MNXR101936

16. ribonucleoside-triphosphate reductase (CTP), EC 1.17.4.2
   CTP + Reduced thioredoxin => dCTP + H2O + Oxidized thioredoxin  (cytosol)
   Genes: SAZG_RS16520
   KEGG R02022; MetaNetX MNXR104076

17. adenylate kinase (dCTP)
   AMP + dCTP <=> ADP + dCDP  (cytosol)
   Genes: 585157.3.1893_17.peg

18. Cytidylate Kinase (dCMP), EC 2.7.4.13, 2.7.4.14, 2.7.4.25
   ATP + dCMP <=> ADP + dCDP  (cytosol)
   Genes: SAZG_RS10735
   Rhea 25097; KEGG R01665; MetaNetX MNXR97053

19. Nucleoside-Diphosphate Kinase (ATP:dCDP), EC 2.7.4.6
   ATP + dCDP <=> ADP + dCTP  (cytosol)
   Genes: SAZG_RS10690
   Rhea 27681; KEGG R02326; MetaNetX MNXR101939

20. Ribonucleoside-Diphosphate Reductase (CDP), EC 1.17.4.1
   CDP + Reduced thioredoxin => dCDP + H2O + Oxidized thioredoxin  (cytosol)
   Genes: SAZG_RS07415 and SAZG_RS07420 and SAZG_RS07410
   KEGG R02024; MetaNetX MNXR104064

21. Deoxyuridine Kinase (ATP:Deoxyuridine), EC 2.7.1.145, 2.7.1.21
   ATP + Deoxyuridine => ADP + dUMP + H+  (cytosol)
   Genes: SAZG_RS14140
   Rhea 28209; KEGG R02099; MetaNetX MNXR97817

22. Thymidylate Synthase, EC 2.1.1.45
   dUMP + 5,10-Methylenetetrahydrofolate => 7,8-Dihydrofolate + dTMP  (cytosol)
   Genes: 585157.3.864_20.peg
   KEGG R02101; MetaNetX MNXR104889

23. DTMP Kinase, EC 2.7.4.12, 2.7.4.13, 2.7.4.9
   ATP + dTMP => ADP + dTDP  (cytosol)
   Genes: SAZG_RS06125
   Rhea 13520; KEGG R02094; MetaNetX MNXR97804

24. adenylate kinase (dTTP)
   AMP + dTTP <=> ADP + dTDP  (cytosol)
   Genes: 585157.3.1893_17.peg

25. Nucleoside-Diphosphate Kinase (ATP:dTDP), EC 2.7.4.6
   ATP + dTDP <=> ADP + dTTP  (cytosol)
   Genes: SAZG_RS10690
   Rhea 27685; KEGG R02093; MetaNetX MNXR101937

26. Deoxyuridine Phosphorylase, EC 2.4.2.1, 2.4.2.2, 2.4.2.3, 2.4.2.4
   Deoxyuridine + phosphate <=> 2-Deoxy-D-ribose 1-phosphate + uracil  (cytosol)
   Genes: (SAZG_RS14235 or SAZG_RS17420) or SAZG_RS14225
   Rhea 22827; KEGG R02484; MetaNetX MNXR97818

27. Inosine hydrolase, EC 3.2.2.8
   H2O + Inosine => Hypoxanthine + D-ribose  (cytosol)
   Genes: SAZG_RS17905
   MetaNetX MNXR69281

28. Nucleoside-Diphosphate Kinase (ATP:GDP), EC 2.7.4.6
   ATP + GDP <=> ADP + GTP  (cytosol)
   Genes: SAZG_RS10690
   Rhea 27689; KEGG R00330; MetaNetX MNXR96119

29. Nucleoside-Diphosphate Kinase (ATP:UDP), EC 2.7.4.6
   ATP + UDP <=> ADP + UTP  (cytosol)
   Genes: 585157.3.908_16.peg
   Rhea 25101; KEGG R00156; MetaNetX MNXR101935

30. CTP Synthase (NH3), EC 6.3.4.2
   ATP + Ammonium + UTP => ADP + CTP + 2 H+ + phosphate  (cytosol)
   Genes: SAZG_RS14180
   Rhea 16600; KEGG R00571; MetaNetX MNXR96944

31. UTPcytidine 5-phosphotransferase, EC 2.7.1.48
   Cytidine + UTP => CMP + H+ + UDP  (cytosol)
   Genes: SAZG_RS11955
   MetaNetX MNXR73672

32. ribonucleoside-triphosphate reductase (UTP), EC 1.17.4.2
   Reduced thioredoxin + UTP => dUTP + H2O + Oxidized thioredoxin  (cytosol)
   Genes: SAZG_RS16520
   KEGG R02023; MetaNetX MNXR104079

33. adenylate kinase (dUTP)
   AMP + dUTP <=> ADP + dUDP  (cytosol)
   Genes: 585157.3.1893_17.peg

34. Nucleoside-Diphosphate Kinase (ATP:dUDP), EC 2.7.4.6
   ATP + dUDP <=> ADP + dUTP  (cytosol)
   Genes: SAZG_RS10690
   Rhea 28585; KEGG R02331; MetaNetX MNXR101938

35. Uridine triphosphate:AMP phosphotransferase, EC 2.7.4.10
   AMP + UTP <=> ADP + UDP  (cytosol)
   Genes: 585157.3.1893_17.peg
   MetaNetX MNXR73615

36. 5-Nucleotidase (AMP), EC 3.1.3.5
   AMP + H2O => Adenosine + phosphate  (cytosol)
   Genes: SAZG_RS17145
   Rhea 29378; KEGG R00183; MetaNetX MNXR102037

37. Purine-Nucleoside Phosphorylase (Adenosine), EC 2.4.2.1
   Adenosine + phosphate <=> Adenine + alpha-D-Ribose 1-phosphate  (cytosol)
   Genes: SAZG_RS14235 or SAZG_RS17420
   Rhea 27645; KEGG R01561; MetaNetX MNXR103343

38. Purine-Nucleoside Phosphorylase (Xanthosine), EC 2.4.2.-, 2.4.2.1
   phosphate + xanthosine <=> alpha-D-Ribose 1-phosphate + Xanthine  (cytosol)
   Genes: SAZG_RS14235 or SAZG_RS17420
   Rhea 27641; KEGG R02297; MetaNetX MNXR103349

39. Ribonucleoside-Diphosphate Reductase (ADP), EC 1.17.4.1
   ADP + Reduced thioredoxin => dADP + H2O + Oxidized thioredoxin  (cytosol)
   Genes: SAZG_RS07420 and SAZG_RS07415 and SAZG_RS07410
   KEGG R02017; MetaNetX MNXR104060

40. adenylate kinase (dATP)
   AMP + dATP <=> ADP + dADP  (cytosol)
   Genes: 585157.3.1893_17.peg

41. guanylate kinase (GMPdATP), EC 2.7.4.8
   dATP + GMP <=> dADP + GDP  (cytosol)
   Genes: SAZG_RS09400
   MetaNetX MNXR69139

42. Nucleoside-Diphosphate Kinase (ATP:dADP), EC 2.7.4.6
   ATP + dADP <=> ADP + dATP  (cytosol)
   Genes: SAZG_RS10690
   Rhea 27677; KEGG R01137; MetaNetX MNXR101940

43. ATP:AMP Phosphotransferase Ec:2.7.4.11
   ATP + dAMP(2-) <=> ADP + dADP  (cytosol)
   Genes: SAZG_RS14655
   MetaNetX MNXR68634

44. Ribonucleoside-Diphosphate Reductase (GDP), EC 1.17.4.1
   GDP + Reduced thioredoxin => dGDP + H2O + Oxidized thioredoxin  (cytosol)
   Genes: SAZG_RS07410 and SAZG_RS07420 and SAZG_RS07415
   KEGG R02019; MetaNetX MNXR104062

45. adenylate kinase (dGTP)
   AMP + dGTP <=> ADP + dGDP  (cytosol)
   Genes: 585157.3.1893_17.peg

46. Deoxyguanylate Kinase (dGMP:ATP), EC 2.7.4.12, 2.7.4.13, 2.7.4.8
   ATP + dGMP <=> ADP + dGDP  (cytosol)
   Genes: SAZG_RS09400
   Rhea 12700; KEGG R02090; MetaNetX MNXR97320

47. Nucleoside-Diphosphate Kinase (ATP:dGDP), EC 2.7.4.6
   ATP + dGDP <=> ADP + dGTP  (cytosol)
   Genes: SAZG_RS10690
   Rhea 27693; KEGG R01857; MetaNetX MNXR96118

48. Ribonucleoside-Diphosphate Reductase (UDP), EC 1.17.4.1
   Reduced thioredoxin + UDP => dUDP + H2O + Oxidized thioredoxin  (cytosol)
   Genes: SAZG_RS07410 and SAZG_RS07420 and SAZG_RS07415
   KEGG R02018; MetaNetX MNXR104066

49. ribonucleoside-triphosphate reductase (ATP), EC 1.17.4.2
   ATP + Reduced thioredoxin => dATP + H2O + Oxidized thioredoxin  (cytosol)
   Genes: SAZG_RS16520
   KEGG R02014; MetaNetX MNXR104070

50. ribonucleoside-triphosphate reductase (GTP), EC 1.17.4.2
   GTP + Reduced thioredoxin => dGTP + H2O + Oxidized thioredoxin  (cytosol)
   Genes: SAZG_RS16520
   KEGG R02020; MetaNetX MNXR104073

51. Thymidine Kinase (ATP:Thymidine), EC 2.7.1.145, 2.7.1.21
   ATP + Thymidine => ADP + dTMP + H+  (cytosol)
   Genes: SAZG_RS14140
   KEGG R01567; MetaNetX MNXR104885

52. uridylate kinase (UMP), EC 2.7.4.22
   ATP + UMP => ADP + UDP  (cytosol)

53. Adenylosuccinate Synthase, EC 6.3.4.4
   L-aspartate + GTP + IMP => N6-(1,2-Dicarboxyethyl)-AMP + GDP + 2 H+ + phosphate  (cytosol)
   Genes: 585157.3.2479.peg
   Rhea 15756; KEGG R01135; MetaNetX MNXR95495

54. ITPcytidine 5-phosphotransferase, EC 2.7.4.14
   Cytidine + ITP(3-) => CMP + H+ + IDP(3-)  (cytosol)
   Genes: SAZG_RS10735
   MetaNetX MNXR73711

55. Nucleoside-Diphosphate Kinase (ATP:IDP), EC 2.7.4.6
   ATP + IDP(3-) <=> ADP + ITP(3-)  (cytosol)
   Genes: SAZG_RS10690
   Rhea 30350; KEGG R00722; MetaNetX MNXR101941

56. Deoxyadenosine Kinase, EC 2.7.1.145, 2.7.1.74, 2.7.1.76
   ATP + 2-deoxyadenosine => ADP + dAMP(2-) + H+  (cytosol)
   Genes: (SAZG_RS06545 or SAZG_RS06540) and (SAZG_RS06540 or SAZG_RS06545)
   Rhea 23455; KEGG R02089; MetaNetX MNXR97079

57. 5-Nucleotidase (dAMP), EC 3.1.3.5, 3.1.3.89
   dAMP(2-) + H2O => 2-deoxyadenosine + phosphate  (cytosol)
   Genes: SAZG_RS17145
   Rhea 29374; KEGG R02088; MetaNetX MNXR102036

58. Guanylate Kinase (GMP:ATP), EC 2.7.4.8
   ATP + GMP <=> ADP + GDP  (cytosol)
   Genes: SAZG_RS09400
   Rhea 20783; KEGG R00332; MetaNetX MNXR100144

59. GMP Reductase, EC 1.7.1.7
   GMP + 2 H+ + NADPH => IMP + NADP+ + Ammonium  (cytosol)
   Genes: 585157.3.1074.peg
   Rhea 17188; KEGG R01134; MetaNetX MNXR100382

60. IMP Dehydrogenase, EC 1.1.1.205
   H2O + IMP + NAD+ => H+ + NADH + Xanthosine 5-phosphate  (cytosol)
   Genes: 585157.3.60_19.peg
   Rhea 11711; KEGG R01130; MetaNetX MNXR100830

61. GMP Synthase, EC 6.3.5.2
   ATP + L-glutamine + H2O + Xanthosine 5-phosphate => AMP + L-glutamate + GMP + 2 H+ + Diphosphate  (cytosol)
   Genes: 585157.3.59_17.peg
   Rhea 11683; KEGG R01231; MetaNetX MNXR100384

62. 5-Nucleotidase (GMP), EC 3.1.3.5
   GMP + H2O => Guanosine + phosphate  (cytosol)
   Genes: SAZG_RS17145
   Rhea 27717; KEGG R01227; MetaNetX MNXR100381

63. Guanosine ribohydrolase, EC 3.2.2.1
   Guanosine + H2O => Guanine + D-ribose  (cytosol)
   Genes: SAZG_RS17905
   MetaNetX MNXR69180

64. 5-Nucleotidase (XMP), EC 3.1.3.5
   H2O + Xanthosine 5-phosphate => phosphate + xanthosine  (cytosol)
   Genes: SAZG_RS17145
   Rhea 28533; KEGG R02719; MetaNetX MNXR102029

65. Xanthosine hydrolase, EC 3.2.2.8
   H2O + xanthosine => D-ribose + Xanthine  (cytosol)
   Genes: SAZG_RS17905
   MetaNetX MNXR70077

66. 5-Nucleotidase (dGMP), EC 3.1.3.5, 3.1.3.89
   dGMP + H2O => Deoxyguanosine + phosphate  (cytosol)
   Genes: SAZG_RS17145
   Rhea 29382; KEGG R01968; MetaNetX MNXR102038

67. ATP:Deoxyguanosine 5-Phosphotransferase, EC 2.7.1.113
   ATP + Deoxyguanosine => ADP + dGMP + H+  (cytosol)
   Genes: (SAZG_RS06540 or SAZG_RS06545) and (SAZG_RS06540 or SAZG_RS06545)
   MetaNetX MNXR1527

Genes: SAZG_RS08510, SAZG_RS17465, 585157.3.1893_17.peg, SAZG_RS14655, SAZG_RS08400, SAZG_RS11410, 585157.3.2479.peg, SAZG_RS14180, SAZG_RS11955, SAZG_RS10735, SAZG_RS06545, SAZG_RS06540, SAZG_RS09400, SAZG_RS06125, SAZG_RS14140, SAZG_RS14235, SAZG_RS17420, SAZG_RS14225, 585157.3.1074.peg, 585157.3.59_17.peg, SAZG_RS17905, 585157.3.60_19.peg, SAZG_RS10690, 585157.3.908_16.peg, SAZG_RS17145, SAZG_RS07420, SAZG_RS07415, SAZG_RS07410, SAZG_RS16520, 585157.3.864_20.peg

Subsystem: Nucleotide interconversion